Path2Models BMID000000142087: Zeatin biosynthesis
Organism: Bacillus thuringiensis serovar kurstaki str. HD73
1 reaction and 1 gene.
The model assigns no subsystems; reactions are grouped by the KEGG pathway of their KEGG reaction, so a group may be only a fragment of its pathway. Arrows are two-way because the pipeline did not curate directions.

- Dimethylallyl diphosphate + polynucleotide ⇌ diphosphate(3-) + tRNA containing 6-isopentenyladenosine in the intracellular. delta2-isopentenyl-diphosphate:tRNA isopentenyltransferase (EC 2.5.1.75, 2.5.1.8), encoded by HD73_3998. KEGG R01122.